Arginine and proline metabolism in Agrobacterium fabrum str. C58
Subsystem of KBase model GCF_000092025.1, a genome-scale metabolic model of Agrobacterium fabrum str. C58. It holds 24 reactions and 31 genes.
The model file names no subsystems; reactions are grouped by the subsystem or pathway that their identifiers have in BiGG, VMH, KEGG or MetaCyc, so a group may be only a fragment of its pathway.

1. 1-Pyrroline-4-hydroxy-2-carboxylate aminohydrolase (decyclizing), EC 3.5.4.22
   NH3 + 2,5-Dioxopentanoate → H2O + H+ + 1-Pyrroline-4-hydroxy-2-carboxylate  (cytosol)
   Genes: ATU_RS21925 [Atu4675]

2. N2-Acetyl-L-ornithine:2-oxoglutarate aminotransferase, EC 2.6.1.11
   2-Oxoglutarate + N-Acetylornithine ⇌ L-Glutamate + 2-Acetamido-5-oxopentanoate  (cytosol)
   Genes: ATU_RS02055 [Atu0428]

3. ATP:L-glutamate 5-phosphotransferase, EC 2.7.2.11
   ATP + L-Glutamate ⇌ ADP + L-Glutamyl 5-phosphate  (cytosol)
   Genes: proB [Atu2780]

4. L-glutamate-5-semialdehyde:NADP+ 5-oxidoreductase (phosphorylating), EC 1.2.1.41
   NADPH + H+ + L-Glutamyl 5-phosphate → NADP + Phosphate + L-Glutamate5-semialdehyde  (cytosol)
   Genes: ATU_RS13530 [Atu2779]

5. L-glutamate 5-semialdehyde dehydratase (spontaneous)
   L-Glutamate5-semialdehyde → H2O + H+ + 1-Pyrroline-5-carboxylate  (cytosol)

6. Proline dehydrogenase, EC 1.5.99.8
   FAD + L-Proline ⇌ FADH2 + 1-Pyrroline-5-carboxylate  (cytosol)
   Genes: putA [Atu4157]

7. L-Proline:NADP+ 5-oxidoreductase, EC 1.5.1.2
   NADP + L-Proline ⇌ NADPH + 2 H+ + 1-Pyrroline-5-carboxylate  (cytosol)
   Genes: ATU_RS18590 [Atu3985] and proC [Atu2209]

8. L-Proline:NAD+ 5-oxidoreductase, EC 1.5.1.2
   NAD + L-Proline ⇌ NADH + 2 H+ + 1-Pyrroline-5-carboxylate  (cytosol)
   Genes: ATU_RS18590 [Atu3985] and proC [Atu2209]

9. L-Glutamate 5-semialdehyde:NAD+ oxidoreductase, EC 1.2.1.88, 1.5.1.12
   H2O + NAD + L-Glutamate5-semialdehyde → NADH + L-Glutamate + 2 H+  (cytosol)
   Genes: putA [Atu4157]

10. Acetyl-CoA:L-glutamate N-acetyltransferase, EC 2.3.1.1
   Acetyl-CoA + L-Glutamate → CoA + H+ + N-Acetyl-L-glutamate  (cytosol)
   Genes: argJ [Atu3518]

11. N2-Acetyl-L-ornithine:L-glutamate N-acetyltransferase, EC 2.3.1.35
   L-Glutamate + N-Acetylornithine ⇌ Ornithine + N-Acetyl-L-glutamate  (cytosol)
   Genes: argJ [Atu3518]

12. L-ornithine ammonia-lyase (cyclizing; L-proline-forming), EC 4.3.1.12
   Ornithine → NH3 + L-Proline  (cytosol)
   Genes: eutC [Atu4758] and ATU_RS18405 [Atu3949] and ATU_RS23080 [Atu6016]

13. N2-Acetyl-L-ornithine amidohydrolase, EC 3.5.1.14, 3.5.1.16
   H2O + N-Acetylornithine ⇌ Acetate + Ornithine  (cytosol)
   Genes: argE [Atu3398]

14. Carbamoyl-phosphate:L-ornithine carbamoyltransferase, EC 2.1.3.3
   Ornithine + Carbamoylphosphate → Phosphate + H+ + Citrulline  (cytosol)
   Genes: argF [Atu0429]

15. L-ornithine carboxy-lyase (putrescine-forming), EC 4.1.1.17
   Ornithine + H+ → CO2 + Putrescine  (cytosol)

16. ATP:N-acetyl-L-glutamate 5-phosphotransferase, EC 2.7.2.8
   ATP + N-Acetyl-L-glutamate ⇌ ADP + n-acetylglutamyl-phosphate  (cytosol)
   Genes: argB [Atu0380] and ATU_RS13565 [Atu2786]

17. N-acetyl-L-glutamate-5-semialdehyde:NADP+ 5-oxidoreductase (phosphrylating), EC 1.2.1.38
   NADPH + H+ + n-acetylglutamyl-phosphate → NADP + Phosphate + 2-Acetamido-5-oxopentanoate  (cytosol)
   Genes: argC [Atu1244]

18. 4-Guanidinobutanamide amidohydrolase, EC 3.5.1.4
   H2O + 4-Guanidinobutanamide → NH3 + 4-Guanidinobutanoate  (cytosol)
   Genes: ATU_RS26440 [Atu5536] and ATU_RS16255 [Atu3510]

19. L-Arginine amidinohydrolase, EC 3.5.3.1
   H2O + L-Arginine → Ornithine + Urea  (cytosol)
   Genes: rocF [Atu4007] and rocF [Atu6018]

20. trans-4-Hydroxy-L-proline:(acceptor) oxidoreductase, EC 1.5.-.-
   FAD + trans-4-Hydroxy-L-proline ⇌ FADH2 + 3-Hydroxy-L-1-pyrroline-5-carboxylate  (cytosol)
   Genes: putA [Atu4157]

21. Agmatine amidinohydrolase, EC 3.5.3.11
   H2O + Agmatine → Urea + Putrescine  (cytosol)
   Genes: speB [Atu1245]

22. 4-Aminobutyraldehyde:NAD+ oxidoreductase, EC 1.2.1.3
   H2O + NADP + 4-Aminobutanal → NADPH + 2 H+ + GABA  (cytosol)
   Genes: ATU_RS18455 [Atu3959] and ATU_RS10445 [Atu2139] and ATU_RS24995 [Atu5228] and adh [Atu2224] and ATU_RS18410 [Atu3950] and ATU_RS15740 [Atu3401] and ATU_RS19830 [Atu4241] and ATU_RS22775 [Atu4849]

23. 4-aminobutanal:NAD+ 1-oxidoreductase, EC 1.2.1.-, 1.2.1.19, 1.2.1.3
   H2O + NAD + 4-Aminobutanal → NADH + 2 H+ + GABA  (cytosol)
   Genes: ATU_RS18455 [Atu3959] and ATU_RS10445 [Atu2139] and ATU_RS24995 [Atu5228] and adh [Atu2224] and ATU_RS18410 [Atu3950] and ATU_RS15740 [Atu3401] and ATU_RS19830 [Atu4241] and ATU_RS22775 [Atu4849]

24. Urea-1-carboxylate amidohydrolase, EC 3.5.1.54
   H2O + 3 H+ + Allophanate → 2 CO2 + 2 NH3  (cytosol)
   Genes: ATU_RS20010 [Atu4276] and pxpB [Atu4275] and ATU_RS18230 [Atu3912]

Genes: proB, argJ, ATU_RS21925, eutC, ATU_RS18405, ATU_RS23080, putA, ATU_RS02055, ATU_RS26440, ATU_RS16255, argB, ATU_RS13565, rocF, ATU_RS18590, proC, argE, speB, ATU_RS18455, ATU_RS10445, ATU_RS24995, adh, ATU_RS18410, ATU_RS15740, ATU_RS19830, ATU_RS22775, ATU_RS13530, argC, ATU_RS20010, pxpB, ATU_RS18230, argF